Lipids in Rhizobium leguminosarum OV483
Subsystem of EMBL GEMs Rhizobium leguminosarum OV483, a genome-scale metabolic model of Rhizobium leguminosarum OV483. It holds 3 reactions and 2 genes.
The model file names no subsystems; reactions are grouped by the subsystem or pathway that their identifiers have in BiGG, VMH, KEGG or MetaCyc, so a group may be only a fragment of its pathway.

reaction | equation | compartment | EC | gene rule | PMID
ACACT5r_1: Acetyl CoA C acyltransferase  decanoyl CoA | Acetyl-CoA + Decanoyl CoA <=> 3-Oxododecanoyl-CoA + Coenzyme A | cytosol | 2.3.1.16 | - | -
ACOAD20: Acyl CoA dehydrogenase  2 methylbutnoyl CoA | O2 + 2 2-Methylbutanoyl-CoA => 2 H2O + 2 Trans-2-Methylbut-2-enoyl-CoA | cytosol | 1.3.99.2 | WP_037063003.1 or WP_037068094.1 | -
ACOAD4_1: Acyl CoA dehydrogenase  decanoyl CoA | Nicotinamide adenine dinucleotide + Decanoyl CoA <=> Trans-Dec-2-enoyl-CoA + H+ + Nicotinamide adenine dinucleotide - reduced | cytosol | 1.1.1, 1.3.99.3 | WP_037063003.1 | -